One subsystem of 1898205.8 (emmamglass/ProbioticsAndWomensHealth), a genome-scale metabolic model of Oscillospiraceae bacterium: 27 reactions and 40 genes.
The model file names no subsystems; reactions are grouped by the subsystem or pathway that their identifiers have in BiGG, VMH, KEGG or MetaCyc, so a group may be only a fragment of its pathway.
Gene identifiers with a prefix, such as bpro:PMF13cell1_00799, appear to be sequence matches in KEGG and can belong to other species.

1. ATP:alpha-D-glucose 6-phosphotransferase, EC 2.7.1.1, 2.7.1.2
   ATP + ALPHA-D-GLUCOSE <-> ADP + 6-O-phosphonato-alpha-D-glucopyranose + H+  (cytosol)
   Genes: bpro:PMF13cell1_00799 or aon:DEH84_11885 or capr:EQM14_11180

2. RXN-6182, EC 5.3.1.9
   6-O-phosphonato-alpha-D-glucopyranose <-> 6-O-phosphonato-beta-D-fructofuranose  (cytosol)
   Genes: rbp:B6259_04830

3. 6-phosphofructokinase, EC 2.7.1.11
   ATP + 6-O-phosphonato-beta-D-fructofuranose <-> ADP + H+ + 1,6-di-O-phosphonato-beta-D-fructofuranose  (cytosol)
   Genes: ruk:A4V00_00665 or capr:EQM14_05570

4. 1,6-Diphosphofructose aldolase, EC 4.1.2.13
   1,6-di-O-phosphonato-beta-D-fructofuranose <-> Glycerone-phosphate + Glyceraldehyde3-phosphate  (cytosol)
   Genes: cbol:CGC65_19045 or capr:EQM14_00460

5. Triosephosphate Isomerase, EC 5.3.1.1
   Glyceraldehyde3-phosphate <-> Glycerone-phosphate  (cytosol)
   Genes: ccel:CCDG5_1184

6. 3-phosphoglyceraldehyde dehydrogenase, EC 1.2.1.12, 1.2.1.59
   NAD + Phosphate + Glyceraldehyde3-phosphate <-> NADH + H+ + 1,3-Bisphospho-D-glycerate  (cytosol)
   Genes: ibu:IB211_00380c

7. 3-PGK, EC 2.7.2.3
   ATP + 3-Phosphoglycerate <-> 1,3-Bisphospho-D-glycerate + ADP  (cytosol)
   Genes: ccl:Clocl_1153 or dsd:GD606_04755

8. D-glyceraldehyde 3-phosphate:NADP+ oxidoreductase, EC 1.2.1.9
   H2O + NADP + Glyceraldehyde3-phosphate <-> NADPH + 2 H+ + 3-Phosphoglycerate  (cytosol)
   Genes: emt:CPZ25_001000

9. 2-Phospho-D-glycerate 2,3-phosphomutase, EC 5.4.2.1, 5.4.2.11, 5.4.2.12
   3-Phosphoglycerate <-> 2-Phospho-D-glycerate  (cytosol)
   Genes: ruj:E5Z56_03590 or acel:acsn021_41930 or ooe:OEOE_0088 or ruk:A4V00_04655 or ibu:IB211_02311c

10. 14-3-2-protein, EC 4.2.1.11
   2-Phospho-D-glycerate <-> H2O + Phosphoenolpyruvate  (cytosol)
   Genes: rum:CK1_01230

11. ATP:pyruvate 2-O-phosphotransferase, EC 2.7.1.40
   ADP + Phosphoenolpyruvate + H+ <-> ATP + Pyruvate  (cytosol)
   Genes: capr:EQM14_07490

12. pyruvate synthase, EC 1.2.7.-, 1.2.7.1
   2 Oxidizedferredoxin + CoA + Pyruvate <-> 2 Reducedferredoxin + CO2 + Acetyl-CoA + H+  (cytosol)
   Genes: dax:FDQ92_13515 or capr:EQM14_15555

13. DIHYDLIPACETRANS-RXN, EC 2.3.1.12
   Dihydrolipoamide + Acetyl-CoA <-> S-Acetyldihydrolipoamide + CoA  (cytosol)
   Genes: six:BSY16_5083

14. pyruvate dehydrogenase E1 component alpha subunit, EC 1.2.4.1, 2.2.1.6, 4.1.1.1
   Pyruvate + TPP + H+ -> CO2 + 2-Hydroxyethyl-ThPP  (cytosol)
   Genes: rbp:B6259_01630 or rbp:B6259_09740 or dvm:DvMF_2624 or rbp:B6259_09735 or rbp:B6259_01625

15. (S)-Lactate:NAD+ oxidoreductase, EC 1.1.1.27
   L-Lactate + NAD <-> NADH + Pyruvate + H+  (cytosol)
   Genes: rgn:RGna_09990

16. Gtp:Oxaloacetate Carboxy-Lyase (Adding Gtp;Phosphoenolpyruvate-Forming), EC 4.1.1.32
   Oxaloacetate + GTP <-> CO2 + GDP + Phosphoenolpyruvate  (cytosol)
   Genes: capr:EQM14_15440

17. D-fructose 1,6-diphosphatase, EC 3.1.3.11
   H2O + 1,6-di-O-phosphonato-beta-D-fructofuranose <-> Phosphate + 6-O-phosphonato-beta-D-fructofuranose  (cytosol)
   Genes: capr:EQM14_09675

18. Phosphoglucomutase, EC 5.4.2.2, 5.4.2.5
   Glucose-1-phosphate <-> D-glucose-6-phosphate  (cytosol)
   Genes: capr:EQM14_15855 or salx:SALLE_v1c03860

19. Glucose-6-Phosphate Isomerase, EC 5.1.3.15, 5.3.1.9
   D-glucose-6-phosphate <-> beta-D-Glucose 6-phosphate  (cytosol)
   Genes: rbp:B6259_04830

20. Glucokinase, EC 2.7.1.1, 2.7.1.2
   beta-D-Glucose + ATP <-> beta-D-Glucose 6-phosphate + ADP + H+  (cytosol)
   Genes: bpro:PMF13cell1_00799 or aon:DEH84_11885 or capr:EQM14_11180

21. Glucose-6-Phosphate Isomerase, EC 5.3.1.9
   beta-D-Glucose 6-phosphate <-> D-fructose-6-phosphate  (cytosol)
   Genes: rbp:B6259_04830

22. Aldose 1-epimerase, EC 5.1.3.3
   D-Glucose <-> beta-D-Glucose  (cytosol)
   Genes: synp:Syn7502_02178 or rbp:B6259_07060

23. Itp:Oxaloacetate Carboxy-Lyase (Adding Itp; Phosphoenolpyruvate-Forming), EC 4.1.1.32
   Oxaloacetate + ITP -> CO2 + Phosphoenolpyruvate + IDP  (cytosol)
   Genes: capr:EQM14_15440

24. ALCOHOL-DEHYDROG-RXN, EC 1.1.1.1, 1.1.1.71
   Ethanol + NAD <-> Acetaldehyde + NADH + H+  (cytosol)
   Genes: abut:Ami103574_05030 or bfr:BF1290

25. ALCD2y, EC 1.1.1.2, 1.1.1.71
   NADPH + H+ + Acetaldehyde <-> NADP + Ethanol  (cytosol)
   Genes: anr:Ana3638_08815

26. Aldehyde Dehydrogenase, Putative (Aldh), EC 1.2.1.3, 1.2.1.5
   H2O + NAD + Acetaldehyde <-> NADH + Acetate + 2 H+  (cytosol)
   Genes: dsy:DSY1102

27. Acetyl-Coa Synthetase, EC 6.2.1.1
   ATP + CoA + Acetate -> PPi + AMP + Acetyl-CoA + H+  (cytosol)
   Genes: mpi:Mpet_1079

Subsystem: Glycolysis / Gluconeogenesis